Cardiolipin Biosynthesis CL(18:2(9Z,12Z)/18:0/22:5(4Z,7Z,10Z,13Z,16Z)/16:1(9Z)) (PW300747)

Organism: Mus musculus
Category: Metabolic
Propagated by homology from PW219039

Description:
Cardiolipin (CL) is an important component of the inner mitochondrial membrane where it constitutes about 20% of the total lipid composition. It is essential for the optimal function of numerous enzymes that are involved in mitochondrial energy metabolism (Wikipedia). Cardiolipin biosynthesis occurs mainly in the mitochondria, but there also exists an alternative synthesis route for CDP-diacylglycerol that takes place in the endoplasmic reticulum. This second route may supplement this pathway. All membrane-localized enzymes are coloured dark green in the image. First, dihydroxyacetone phosphate (or glycerone phosphate) from glycolysis is used by the cytosolic enzyme glycerol-3-phosphate dehydrogenase [NAD(+)] to synthesize sn-glycerol 3-phosphate. Second, the mitochondrial outer membrane enzyme glycerol-3-phosphate acyltransferase esterifies an acyl-group to the sn-1 position of sn-glycerol 3-phosphate to form 1-acyl-sn-glycerol 3-phosphate (lysophosphatidic acid or LPA). Third, the enzyme 1-acyl-sn-glycerol-3-phosphate acyltransferase converts LPA into phosphatidic acid (PA or 1,2-diacyl-sn-glycerol 3-phosphate) by esterifying an acyl-group to the sn-2 position of the glycerol backbone. PA is then transferred to the inner mitochondrial membrane to continue cardiolipin synthesis. Fourth, magnesium-dependent phosphatidate cytidylyltransferase catalyzes the conversion of PA into CDP-diacylglycerol. Fifth, CDP-diacylglycerol--glycerol-3-phosphate 3-phosphatidyltransferase synthesizes phosphatidylglycerophosphate (PGP). Sixth, phosphatidylglycerophosphatase and protein-tyrosine phosphatase dephosphorylates PGP to form phosphatidylglycerol (PG). Last, cardiolipin synthase catalyzes the synthesis of cardiolipin by transferring a phosphatidyl group from a second CDP-diacylglycerol to PG. It requires a divalent metal cation cofactor.

Proteins:
Glycerol-3-phosphate dehydrogenase [NAD(+)], cytoplasmic (Gpd1, P13707); Glycerol-3-phosphate dehydrogenase [NAD(+)], cytoplasmic (Gpd1, Q5DTS5); 1-Acyl-sn-glycerol-3-phosphate acyltransferase epsilon (Agpat5, Q9D1E8); 1-acyl-sn-glycerol-3-phosphate acyltransferase epsilon (Agpat5, Q8CGN6); Phosphatidate cytidylyltransferase 2 (Cds2, Q99L43); Phosphatidate cytidylyltransferase 2 (Cds2, Q6NSU1); CDP-diacylglycerol--glycerol-3-phosphate 3-phosphatidyltransferase, mitochondrial (Pgs1, Q8BHF7); CDP-diacylglycerol--glycerol-3-phosphate 3-phosphatidyltransferase, mitochondrial (Pgs1, Q8R4R7); Phosphatidylglycerophosphatase and protein-tyrosine phosphatase 1 (Ptpmt1, Q66GT5); Phosphatidylglycerophosphatase and protein-tyrosine phosphatase 1 (Ptpmt1, Q9D622); Glycerol-3-phosphate acyltransferase; Cardiolipin synthase

Genes in the diagram:
Gpam, Crls1

Metabolites:
CDP-DG(18:2(9Z,12Z)/18:0); CDP-DG(22:5(4Z,7Z,10Z,13Z,16Z)/16:1(9Z)); Coenzyme A; Cytidine monophosphate; Cytidine triphosphate; Dihydroxyacetone phosphate; Glycerol 3-phosphate; Hydrogen Ion; Linoleoyl-CoA; LysoPA(18:2(9Z,12Z)/0:0); NAD; NADH; PA(18:2(9Z,12Z)/18:0); PG(16:0/16:0); PGP(18:2(9Z,12Z)/18:0); Phosphate; Pyrophosphate; Stearoyl-CoA; Water

Reactions among these elements:
1. Dihydroxyacetone phosphate + NADH => Glycerol 3-phosphate + NAD; enzyme: Glycerol-3-phosphate dehydrogenase [NAD(+)], cytoplasmic (Gpd1)
2. Linoleoyl-CoA + Glycerol 3-phosphate => Coenzyme A + LysoPA(18:2(9Z,12Z)/0:0); enzyme: Glycerol-3-phosphate acyltransferase (Gpam), glycerol-3-phosphate acyltransferase
3. LysoPA(18:2(9Z,12Z)/0:0) + Stearoyl-CoA => PA(18:2(9Z,12Z)/18:0) + Coenzyme A; enzyme: 1-Acyl-sn-glycerol-3-phosphate acyltransferase epsilon (Agpat5)
4. Cytidine triphosphate + PA(18:2(9Z,12Z)/18:0) => Pyrophosphate + CDP-DG(18:2(9Z,12Z)/18:0); enzyme: Phosphatidate cytidylyltransferase 2 (Cds2)
5. CDP-DG(18:2(9Z,12Z)/18:0) + Glycerol 3-phosphate => PGP(18:2(9Z,12Z)/18:0) + Cytidine monophosphate; enzyme: CDP-diacylglycerol--glycerol-3-phosphate 3-phosphatidyltransferase, mitochondrial (Pgs1)